Path2Models BMID000000141316: Lysine biosynthesis
Organism: Vibrio vulnificus (strain YJ016)
16 reactions and 33 genes.
The model assigns no subsystems; reactions are grouped by the KEGG pathway of their KEGG reaction, so a group may be only a fragment of its pathway. Arrows are two-way because the pipeline did not curate directions.

reaction | equation | compartment | EC | gene rule | PMID
ATP:L-aspartate 4-phosphotransferase | ATP + L-aspartate(1-) <-> 4-phosphonato-L-aspartic acid(2-) + ADP | intracellular | 2.7.2.4 | VV0650 or VV2802 or VV2959 or VV3007 or MetaCyc_GJ9W_2871_MONOMER or MetaCyc_GJ9W_3051_MONOMER | -
L-Aspartate-4-semialdehyde:NADP+ oxidoreductase (phosphorylating) | H(+) + 4-phosphonato-L-aspartic acid(2-) + NADPH <-> L-aspartate 4-semialdehyde + NADP(+) + phosphate | intracellular | 1.2.1.11 | VV1171 or VV2427 or MetaCyc_GJ9W_1221_MONOMER or MetaCyc_GJ9W_2486_MONOMER | -
L-Homoserine:NAD+ oxidoreductase | H(+) + NADH(2-) + L-aspartate 4-semialdehyde <-> L-homoserine zwitterion + NAD(+) | intracellular | 1.1.1.3 | VV0650 or VV3007 | -
L-homoserine:NADP+ oxidoreductase | H(+) + L-aspartate 4-semialdehyde + NADPH <-> L-homoserine zwitterion + NADP(+) | intracellular | 1.1.1.3 | VV0650 or VV3007 or MetaCyc_GJ9W_670_MONOMER | -
2,3,4,5-Tetrahydrodipicolinate:NADP+ oxidoreductase | H(+) + NADPH + (S)-2,3-dihydrodipicolinate <-> (S)-2,3,4,5-tetrahydrodipicolinate(2-) + NADP(+) | intracellular | 1.3.1.26 | VV0623 or MetaCyc_GJ9W_643_MONOMER | -
2,3,4,5-Tetrahydrodipicolinate:NAD+ oxidoreductase | H(+) + NADH(2-) + (S)-2,3-dihydrodipicolinate <-> (S)-2,3,4,5-tetrahydrodipicolinate(2-) + NAD(+) | intracellular | 1.3.1.26 | VV0623 | -
Succinyl-CoA:2,3,4,5-tetrahydropyridine-2,6-dicarboxylate N-succinyltransferase | H2O + (S)-2,3,4,5-tetrahydrodipicolinate(2-) + succinyl-CoA(5-) <-> CoA + L-2-succinylamino-6-oxoheptanedioate(3-) | intracellular | 2.3.1.117 | VV2622 | -
N-Succinyl-L-2,6-diaminoheptanedioate:2-oxoglutarate amino-transferase | L-2-succinylamino-6-oxoheptanedioate(3-) + L-glutamate <-> N-(3-carboxylatopropionyl)-LL-2,6-diaminopimelate(2-) + 2-oxoglutarate | intracellular | 2.6.1.17 | VV3054 or MetaCyc_GJ9W_3152_MONOMER | -
N-Succinyl-LL-2,6-diaminoheptanedioate amidohydrolase | succinate(2-) + (2S,6S)-2,6-diaminopimelic acid dizwitterion <-> N-(3-carboxylatopropionyl)-LL-2,6-diaminopimelate(2-) + H2O | intracellular | 3.5.1.18 | VV2500 or MetaCyc_GJ9W_2559_MONOMER | -
R04336 | H(+) + H2O + (S)-2,3,4,5-tetrahydrodipicolinate(2-) <-> (S)-2-amino-6-oxopimelate | intracellular | 3.5.99.- | - | -
L-aspartate-4-semialdehyde hydro-lyase [adding pyruvate and cyclizing; (2S,4S)-4-hydroxy-2,3,4,5-tetrahydrodipicolinate-forming] | pyruvate + L-aspartate 4-semialdehyde <-> H(+) + H2O + (4S)-4-hydroxy-2,3,4,5-tetrahydro-(2S)-dipicolinate | intracellular | 4.3.3.-, 4.3.3.7 | VV2504 or VVA1582 or MetaCyc_GJ9W_4982_MONOMER or MetaCyc_GJ9W_2563_MONOMER | -
UDP-N-acetylmuramoyl-L-alanyl-D-glutamyl-meso-2,6-diaminoheptanedioate:D-alanyl-D-alanine ligase(ADP-forming) | H(+) + UDP-N-acetylmuramoyl-L-alanyl-D-glutamyl-6-carboxy-L-lysyl-D-alanyl-D-alanine + ADP + phosphate <-> UDP-N-acetylmuramoyl-L-alanyl-D-gamma-glutamyl-meso-2,6-diaminoheptanedioate(4-) + ATP + D-alanyl-D-alanine | intracellular | 6.3.2.10, 6.3.2.15 | VV0610 or MetaCyc_GJ9W_630_MONOMER | -
UDP-N-acetylmuramoyl-L-alanyl-D-glutamate:(L)-meso-2,6-diaminoheptanedioate gamma-ligase (ADP-forming) | H(+) + UDP-N-acetylmuramoyl-L-alanyl-D-gamma-glutamyl-meso-2,6-diaminoheptanedioate(4-) + ADP + phosphate <-> ATP + meso-2,6-diaminopimelic acid dizwitterion + UDP-N-acetylmuramoyl-L-alanyl-D-glutamate(4-) | intracellular | 6.3.2.13 | VV0609 or MetaCyc_GJ9W_629_MONOMER | -
LL-2,6-Diaminoheptanedioate 2-epimerase | (2S,6S)-2,6-diaminopimelic acid dizwitterion <-> meso-2,6-diaminopimelic acid dizwitterion | intracellular | 5.1.1.7 | VV0087 or MetaCyc_GJ9W_98_MONOMER | -
meso-2,6-diaminoheptanedioate carboxy-lyase (L-lysine-forming) | H(+) + meso-2,6-diaminopimelic acid dizwitterion <-> CO(2) + L-lysinium(1+) | intracellular | 4.1.1.20 | VV0086 or MetaCyc_GJ9W_4924_MONOMER or MetaCyc_GJ9W_97_MONOMER or MetaCyc_GJ9W_1293_MONOMER | -
2-Hydroxybutane-1,2,4-tricarboxylate hydro-lyase | H2O + but-1-ene-1,2,4-tricarboxylate <-> (2R)-homocitrate | intracellular | 4.2.1.114, 4.2.1.36, 4.2.1.79 | VV1531 | -